39482.0 (lanl/friendlyNets): ubiquinol-8 biosynthesis (eukaryotic)
Organism: Faecalicatena contorta
3 reactions.
The model file names no subsystems; reactions are grouped by the subsystem or pathway that their identifiers have in BiGG, VMH, KEGG or MetaCyc, so a group may be only a fragment of its pathway.

1. RXN-9277, EC 1.14.13.-
   NADPH + O2 + H+ + 3-Octaprenyl-4-hydroxybenzoate → 3,4-dihydroxy-5-all-trans-octaprenylbenzoate + H2O + NADP  (cytosol)

2. 3-octaprenyl-4,5-dihydroxybenzoate methyltransferase, EC 2.1.1.114
   S-Adenosyl-L-methionine + 3,4-dihydroxy-5-all-trans-octaprenylbenzoate → S-Adenosyl-homocysteine + H+ + 3-(3,7,11,15,19,23-octamethyltetracosa-2,6,10,14,18,22-hexaenyl) -4-hydroxy-5-methoxy-benzoic acid  (cytosol)

3. RXN-9283, EC 4.1.1.-
   3-(3,7,11,15,19,23-octamethyltetracosa-2,6,10,14,18,22-hexaenyl) -4-hydroxy-5-methoxy-benzoic acid + H+ → CO2 + 2-Octaprenyl-6-methoxyphenol  (cytosol)